Ascorbate and aldarate metabolism in Parabacteroides sp. CAG:409 (metagenomic species pangenome msp_0143)
Subsystem of Gut microbiome atlas model msp_0143, a genome-scale metabolic model of Parabacteroides sp. CAG:409 (metagenomic species pangenome msp_0143). It holds 3 reactions.
The model file names no subsystems; reactions are grouped by the subsystem or pathway that their identifiers have in BiGG, VMH, KEGG or MetaCyc, so a group may be only a fragment of its pathway.

1. D-Glucuronolactone:NAD+ oxidoreductase (rxn02122), EC 1.2.1.3
   2 H2O + NAD + Glucurone => NADH + 3 H+ + D-Glucarate  (cytosol)

2. rxn07489, EC 3.1.3.-
   H2O + L-Galactose 1-phosphate => Phosphate + H+ + L-Galactose  (cytosol)

3. rxn07490, EC 1.1.1.122
   NAD + L-Galactose <=> NADH + H+ + L-Galactono-1,4-lactone  (cytosol)